Cardiolipin Biosynthesis CL(16:0/18:1(9Z)/20:5(5Z,8Z,11Z,14Z,17Z)/14:0) (SMP0206293)

Organism: Homo sapiens
Category: Metabolite Pathway / Metabolic

Description:
Cardiolipin (CL) is an important component of the inner mitochondrial membrane where it constitutes about 20% of the total lipid composition. It is essential for the optimal function of numerous enzymes that are involved in mitochondrial energy metabolism (Wikipedia). Cardiolipin biosynthesis occurs mainly in the mitochondria, but there also exists an alternative synthesis route for CDP-diacylglycerol that takes place in the endoplasmic reticulum. This second route may supplement this pathway. All membrane-localized enzymes are coloured dark green in the image. First, dihydroxyacetone phosphate (or glycerone phosphate) from glycolysis is used by the cytosolic enzyme glycerol-3-phosphate dehydrogenase [NAD(+)] to synthesize sn-glycerol 3-phosphate. Second, the mitochondrial outer membrane enzyme glycerol-3-phosphate acyltransferase esterifies an acyl-group to the sn-1 position of sn-glycerol 3-phosphate to form 1-acyl-sn-glycerol 3-phosphate (lysophosphatidic acid or LPA). Third, the enzyme 1-acyl-sn-glycerol-3-phosphate acyltransferase converts LPA into phosphatidic acid (PA or 1,2-diacyl-sn-glycerol 3-phosphate) by esterifying an acyl-group to the sn-2 position of the glycerol backbone. PA is then transferred to the inner mitochondrial membrane to continue cardiolipin synthesis. Fourth, magnesium-dependent phosphatidate cytidylyltransferase catalyzes the conversion of PA into CDP-diacylglycerol. Fifth, CDP-diacylglycerol--glycerol-3-phosphate 3-phosphatidyltransferase synthesizes phosphatidylglycerophosphate (PGP). Sixth, phosphatidylglycerophosphatase and protein-tyrosine phosphatase dephosphorylates PGP to form phosphatidylglycerol (PG). Last, cardiolipin synthase catalyzes the synthesis of cardiolipin by transferring a phosphatidyl group from a second CDP-diacylglycerol to PG. It requires a divalent metal cation cofactor.

Reactions among these elements:
1. Dihydroxyacetone phosphate + NADH => Glycerol 3-phosphate + NAD; enzyme: Glycerol-3-phosphate dehydrogenase [NAD(+)], cytoplasmic (GPD1)
2. LysoPA(16:0/0:0) + Oleoyl-CoA => PA(16:0/18:1(9Z)) + Coenzyme A; enzyme: 1-Acyl-sn-glycerol-3-phosphate acyltransferase epsilon (AGPAT5)
3. Cytidine triphosphate + PA(16:0/18:1(9Z)) => Pyrophosphate + CDP-DG(16:0/18:1(9Z)); enzyme: Phosphatidate cytidylyltransferase 2 (CDS2)
4. CDP-DG(16:0/18:1(9Z)) + Glycerol 3-phosphate => PGP(16:0/18:1(9Z)) + Cytidine monophosphate; enzyme: CDP-diacylglycerol--glycerol-3-phosphate 3-phosphatidyltransferase, mitochondrial (PGS1)

Proteins:
Glycerol-3-phosphate dehydrogenase [NAD(+)], cytoplasmic (GPD1, P21695); 1-Acyl-sn-glycerol-3-phosphate acyltransferase epsilon (AGPAT5, Q9NUQ2); Phosphatidate cytidylyltransferase 2 (CDS2, O95674); CDP-diacylglycerol--glycerol-3-phosphate 3-phosphatidyltransferase, mitochondrial (PGS1, Q32NB8); Phosphatidylglycerophosphatase and protein-tyrosine phosphatase 1 (PTPMT1, Q8WUK0); Cardiolipin synthase (CRLS1, Q9UJA2); Glycerol-3-phosphate acyltransferase

Genes in the diagram:
GPAM

Metabolites:
CDP-DG(16:0/18:1(9Z)); Coenzyme A; Cytidine monophosphate; Cytidine triphosphate; Dihydroxyacetone phosphate; Glycerol 3-phosphate; Hydrogen Ion; LysoPA(16:0/0:0); NAD; NADH; Oleoyl-CoA; PA(16:0/18:1(9Z)); PG(16:0/16:0); PGP(16:0/18:1(9Z)); Phosphate; Pyrophosphate; Water

References:
PMID 16678169, PMID 21173190, PMID 22409430, PMID 16460752, PMID 24549054, PMID 7772607, PMID 14702039, PMID 17974005